One subsystem of AGORA2 Escherichia coli Xuzhou21, a genome-scale metabolic model of Escherichia coli Xuzhou21, version 2.01: 10 reactions and 10 genes.

reaction | equation | compartment | EC | gene rule | PMID
acetyl-CoA C-acyltransferase (butanoyl-CoA) (r) | Acetyl-CoA + Butanoyl-CoA ⇌ 3-Oxohexanoyl-CoA + CoA | cytosol | 2.3.1.16 | (CDCO157_RS16205 or CDCO157_RS24485) or (CDCO157_RS18750 or CDCO157_RS16205 or CDCO157_RS24485) | -
acetyl-CoA C-acyltransferase (hexanoyl-CoA) (r) | Acetyl-CoA + Hexanoyl-CoA (n-C6:0CoA) ⇌ 3-Oxooctanoyl-CoA + CoA | cytosol | 2.3.1.16 | CDCO157_RS16205 or CDCO157_RS24485 | -
acetyl-CoA C-acyltransferase (octanoyl-CoA) (r) | Acetyl-CoA + Octanoyl-CoA (n-C8:0CoA) ⇌ 3-Oxodecanoyl-CoA + CoA | cytosol | 2.3.1.16 | CDCO157_RS24485 or CDCO157_RS16205 | -
acetyl-CoA C-acyltransferase (decanoyl-CoA) (r) | Acetyl-CoA + Decanoyl-CoA (n-C10:0CoA) ⇌ 3-Oxododecanoyl-CoA + CoA | cytosol | 2.3.1.16 | CDCO157_RS24485 or CDCO157_RS16205 | -
acetyl-CoA C-acyltransferase (dodecanoyl-CoA) (r) | Acetyl-CoA + Dodecanoyl-CoA (n-C12:0CoA) ⇌ 3-Oxotetradecanoyl-CoA + CoA | cytosol | 2.3.1.16 | CDCO157_RS24485 or CDCO157_RS16205 | -
acetyl-CoA C-acyltransferase (tetradecanoyl-CoA) (r) | Acetyl-CoA + Tetradecanoyl-CoA (n-C14:0CoA) ⇌ 3-oxopalmitoyl-CoA(4-) + CoA | cytosol | 2.3.1.16 | CDCO157_RS16205 or CDCO157_RS24485 | -
Acetyl Coenzyme A Acp Transacylase | acyl carrier protein + Acetyl-CoA ⇌ Acetyl-ACP + CoA | cytosol | 2.3.1.38 | CDCO157_RS07610 and (CDCO157_RS07630 or CDCO157_RS06715) | -
Butyrobetainyl-CoA conversion to crotonobetainyl-CoA | gamma-butyrobetainyl-CoA + NAD+ ⇌ crotonobetainyl-CoA + H+ + NADH | cytosol | - | - | -
crotonobetainyl-CoA: carnitine CoA transferase | L-Carnitine + crotonobetainyl-CoA ⇌ L-Carnitinyl-CoA + crotonobetaine | cytosol | 2.8.3.21 | CDCO157_RS00210 | -
Malonyl Coenzyme A-Acp Transacylase | acyl carrier protein + Malonyl-CoA ⇌ CoA + Malonyl-[acyl-carrier protein] | cytosol | 2.3.1.85 | CDCO157_RS07615 or CDCO157_RS29000 or CDCO157_RS06720 | -

Genes: CDCO157_RS16205, CDCO157_RS24485, CDCO157_RS18750, CDCO157_RS07610, CDCO157_RS07630, CDCO157_RS06715, CDCO157_RS00210, CDCO157_RS07615, CDCO157_RS29000, CDCO157_RS06720

Subsystem: Fatty acid oxidation